Lactobacillus delbrueckii subsp. lactis strain KCTC 3034 (Tjmoutinho/Lactobacillus): Transport
Organism: Lactobacillus delbrueckii subsp. lactis
94 reactions and 72 genes.
The model file names no subsystems; reactions are grouped by the subsystem or pathway that their identifiers have in BiGG, VMH, KEGG or MetaCyc, so a group may be only a fragment of its pathway.

- H2O [cytosol] + ATP [cytosol] + L-methionine R-oxide [extracellular] -> ADP [cytosol] + Phosphate [cytosol] + H+ [cytosol] + L-methionine R-oxide [cytosol]. L-methionine R-oxide transport via ABC system, encoded by (29397_._17_._peg_._1278 or 29397_._17_._peg_._567) and 29397_._17_._peg_._1280.
- H2O [cytosol] + ATP [cytosol] + Pb [cytosol] -> ADP [cytosol] + Phosphate [cytosol] + H+ [cytosol] + Pb [extracellular]. Lead (Pb+2) ABC transporter, encoded by 29397_._17_._peg_._1144 or 29397_._17_._peg_._270.
- Glycine [extracellular] + H+ [extracellular] <-> Glycine [cytosol] + H+ [cytosol]. glycine transport in/out via proton symport (EC 2.A.3.1.-), encoded by 29397_._17_._peg_._2245.
- H2O [cytosol] + ATP [cytosol] + L-alanylglycine [extracellular] -> ADP [cytosol] + Phosphate [cytosol] + H+ [cytosol] + L-alanylglycine [cytosol]. oligopeptide-transporting ATPase (EC 3.6.3.23, 3.A.1.5.-), encoded by 29397_._17_._peg_._739 or 29397_._17_._peg_._737 or 29397_._17_._peg_._738 or (29397_._17_._peg_._1175 or 29397_._17_._peg_._1268 or 29397_._17_._peg_._1399 or 29397_._17_._peg_._1838 or 29397_._17_._peg_._1839 or 29397_._17_._peg_._1930 or 29397_._17_._peg_._1931 or 29397_._17_._peg_._2129 or 29397_._17_._peg_._2138 or 29397_._17_._peg_._674 or 29397_._17_._peg_._725 or 29397_._17_._peg_._726 or 29397_._17_._peg_._727 or 29397_._17_._peg_._730 or 29397_._17_._peg_._731 or 29397_._17_._peg_._733 or 29397_._17_._peg_._734 or 29397_._17_._peg_._735 or 29397_._17_._peg_._839 or 29397_._17_._peg_._899).
- H2O [cytosol] + ATP [cytosol] + ala-L-Thr-L [extracellular] -> ADP [cytosol] + Phosphate [cytosol] + H+ [cytosol] + ala-L-Thr-L [cytosol]. Dipeptide transport via ABC system (ala-thr) (EC 3.A.1.5.-), encoded by 29397_._17_._peg_._739 or 29397_._17_._peg_._737 or 29397_._17_._peg_._738 or (29397_._17_._peg_._1175 or 29397_._17_._peg_._1268 or 29397_._17_._peg_._1399 or 29397_._17_._peg_._1838 or 29397_._17_._peg_._1839 or 29397_._17_._peg_._1930 or 29397_._17_._peg_._1931 or 29397_._17_._peg_._2129 or 29397_._17_._peg_._2138 or 29397_._17_._peg_._674 or 29397_._17_._peg_._725 or 29397_._17_._peg_._726 or 29397_._17_._peg_._727 or 29397_._17_._peg_._730 or 29397_._17_._peg_._731 or 29397_._17_._peg_._733 or 29397_._17_._peg_._734 or 29397_._17_._peg_._735 or 29397_._17_._peg_._839 or 29397_._17_._peg_._899).
- H2O [cytosol] + ATP [cytosol] + ala-L-glu-L [extracellular] -> ADP [cytosol] + Phosphate [cytosol] + H+ [cytosol] + ala-L-glu-L [cytosol]. Dipeptide transport via ABC system (ala-glu) (EC 3.A.1.5.-), encoded by 29397_._17_._peg_._739 or 29397_._17_._peg_._737 or 29397_._17_._peg_._738 or (29397_._17_._peg_._1175 or 29397_._17_._peg_._1268 or 29397_._17_._peg_._1399 or 29397_._17_._peg_._1838 or 29397_._17_._peg_._1839 or 29397_._17_._peg_._1930 or 29397_._17_._peg_._1931 or 29397_._17_._peg_._2129 or 29397_._17_._peg_._2138 or 29397_._17_._peg_._674 or 29397_._17_._peg_._725 or 29397_._17_._peg_._726 or 29397_._17_._peg_._727 or 29397_._17_._peg_._730 or 29397_._17_._peg_._731 or 29397_._17_._peg_._733 or 29397_._17_._peg_._734 or 29397_._17_._peg_._735 or 29397_._17_._peg_._839 or 29397_._17_._peg_._899).
- Phosphoenolpyruvate [cytosol] + Salicin [extracellular] <-> Pyruvate [cytosol] + Salicin-6P [cytosol]. salicin transport via PEP:Pyr PTS, encoded by 29397_._17_._peg_._1064.
- Phosphoenolpyruvate [cytosol] + GLUM [extracellular] <-> Pyruvate [cytosol] + D-Glucosamine phosphate [cytosol]. D-glucosamine transport via PEP:Pyr PTS, encoded by 29397_._17_._peg_._1064.
- Phosphoenolpyruvate [cytosol] + D-Fructose [extracellular] <-> Pyruvate [cytosol] + D-fructose-1-phosphate [cytosol]. D-fructose transport via PEP:Pyr PTS, encoded by 29397_._17_._peg_._1064 and 29397_._17_._peg_._218 and 29397_._17_._peg_._218 and 29397_._17_._peg_._218.
- Phosphoenolpyruvate [cytosol] + D-Mannitol [extracellular] <-> Pyruvate [cytosol] + D-mannitol-1-phosphate [cytosol]. mannitol transport via PEP:Pyr PTS, encoded by 29397_._17_._peg_._1064 and 29397_._17_._peg_._989 and 29397_._17_._peg_._989 and 29397_._17_._peg_._990.
- Phosphoenolpyruvate [cytosol] + Maltose [extracellular] <-> Pyruvate [cytosol] + maltose-6-phosphate [cytosol]. maltose transport via PEP:Pyr PTS, encoded by 29397_._17_._peg_._1064.
- Phosphoenolpyruvate [cytosol] + Sucrose [extracellular] <-> Pyruvate [cytosol] + 6-Phosphosucrose [cytosol]. sucrose transport via PEP:Pyr PTS, encoded by 29397_._17_._peg_._1064 and 29397_._17_._peg_._2219 and 29397_._17_._peg_._2219.
- Phosphoenolpyruvate [cytosol] + Dulcose [extracellular] <-> Pyruvate [cytosol] + Galactitol 1-phosphate [cytosol]. Galactitol transport via PEP:Pyr PTS, encoded by 29397_._17_._peg_._1064.
- Phosphoenolpyruvate [cytosol] + N-Acetyl-D-glucosamine [extracellular] <-> Pyruvate [cytosol] + N-Acetyl-D-glucosamine 6-phosphate [cytosol]. N-Acetyl-D-glucosamine transport via PEP:Pyr PTS, encoded by 29397_._17_._peg_._1064.
- Phosphoenolpyruvate [cytosol] + Ursin [extracellular] <-> Pyruvate [cytosol] + Arbutin-6P [cytosol]. arbutin transport via PEP:Pyr PTS, encoded by 29397_._17_._peg_._1064.
- Phosphoenolpyruvate [cytosol] + LACT [extracellular] <-> Pyruvate [cytosol] + Lactose-6-phosphate [cytosol]. Lactose transport via PEP:Pyr PTS, encoded by 29397_._17_._peg_._2203 or 29397_._17_._peg_._2205 or 29397_._17_._peg_._2203.
- Phosphoenolpyruvate [cytosol] + Sorbitol [extracellular] <-> Pyruvate [cytosol] + Sorbitol 6-phosphate [cytosol]. D-sorbitol transport via PEP:Pyr PTS, encoded by 29397_._17_._peg_._1064.
- Phosphoenolpyruvate [cytosol] + D-Mannose [extracellular] <-> Pyruvate [cytosol] + D-mannose-6-phosphate [cytosol]. D-mannose transport via PEP:Pyr PTS, encoded by 29397_._17_._peg_._2249 or (29397_._17_._peg_._1064 and 29397_._17_._peg_._2250 and 29397_._17_._peg_._2251 and 29397_._17_._peg_._2251).
- D-Glucose [extracellular] + Phosphoenolpyruvate [cytosol] <-> Pyruvate [cytosol] + D-glucose-6-phosphate [cytosol]. D-glucose transport via PEP:Pyr PTS, encoded by 29397_._17_._peg_._1064.
- Phosphoenolpyruvate [cytosol] + TRHL [extracellular] <-> Pyruvate [cytosol] + Trehalose 6-phosphate [cytosol]. trehalose transport via PEP:Pyr PTS, encoded by 29397_._17_._peg_._1064 and 29397_._17_._peg_._148 and 29397_._17_._peg_._148.
- Phosphoenolpyruvate [cytosol] + CELB [extracellular] <-> Pyruvate [cytosol] + cellobiose 6-phoshate [cytosol]. cellobiose transport via PEP:Pyr PTS, encoded by 29397_._17_._peg_._1035 or 29397_._17_._peg_._330.
- H2O [cytosol] + ATP [cytosol] + Cd2+ [cytosol] -> ADP [cytosol] + Phosphate [cytosol] + H+ [cytosol] + Cd2+ [extracellular]. Cadmium-translocating P-type ATPase (EC 3.6.3.3, 3.6.3.46, 3.A.3.-.-), encoded by 29397_._17_._peg_._1144 or 29397_._17_._peg_._270.
- H2O [cytosol] -> H2O [extracellular]. H2Ot5, no gene assigned.
- H2O [cytosol] + ATP [cytosol] + Cys-Gly [extracellular] -> ADP [cytosol] + Phosphate [cytosol] + H+ [cytosol] + Cys-Gly [cytosol]. oligopeptide-transporting ATPase (EC 3.6.3.23, 3.A.1.5.-), encoded by 29397_._17_._peg_._739 or 29397_._17_._peg_._737 or 29397_._17_._peg_._738 or (29397_._17_._peg_._1175 or 29397_._17_._peg_._1268 or 29397_._17_._peg_._1399 or 29397_._17_._peg_._1838 or 29397_._17_._peg_._1839 or 29397_._17_._peg_._1930 or 29397_._17_._peg_._1931 or 29397_._17_._peg_._2129 or 29397_._17_._peg_._2138 or 29397_._17_._peg_._674 or 29397_._17_._peg_._725 or 29397_._17_._peg_._726 or 29397_._17_._peg_._727 or 29397_._17_._peg_._730 or 29397_._17_._peg_._731 or 29397_._17_._peg_._733 or 29397_._17_._peg_._734 or 29397_._17_._peg_._735 or 29397_._17_._peg_._839 or 29397_._17_._peg_._899).
- NH3 [extracellular] <-> NH3 [cytosol]. Ammonia transport via diffusion, encoded by 29397_._17_._peg_._2112 or 29397_._17_._peg_._2113.
- H2O [cytosol] + ATP [cytosol] + Gly-Met [extracellular] -> ADP [cytosol] + Phosphate [cytosol] + H+ [cytosol] + Gly-Met [cytosol]. oligopeptide-transporting ATPase (EC 3.6.3.23, 3.A.1.5.-), encoded by 29397_._17_._peg_._739 or 29397_._17_._peg_._737 or 29397_._17_._peg_._738 or (29397_._17_._peg_._1175 or 29397_._17_._peg_._1268 or 29397_._17_._peg_._1399 or 29397_._17_._peg_._1838 or 29397_._17_._peg_._1839 or 29397_._17_._peg_._1930 or 29397_._17_._peg_._1931 or 29397_._17_._peg_._2129 or 29397_._17_._peg_._2138 or 29397_._17_._peg_._674 or 29397_._17_._peg_._725 or 29397_._17_._peg_._726 or 29397_._17_._peg_._727 or 29397_._17_._peg_._730 or 29397_._17_._peg_._731 or 29397_._17_._peg_._733 or 29397_._17_._peg_._734 or 29397_._17_._peg_._735 or 29397_._17_._peg_._839 or 29397_._17_._peg_._899).
- H2O [cytosol] + ATP [cytosol] + Phosphate [extracellular] <-> ADP [cytosol] + 2 Phosphate [cytosol] + H+ [cytosol]. phosphate-transporting ATPase (EC 3.6.3.27, 3.A.1.7.-, 7.3.2.1), encoded by 29397_._17_._peg_._1406 and 29397_._17_._peg_._1407 and 29397_._17_._peg_._1408 and 29397_._17_._peg_._1409.
- H2O [cytosol] + ATP [cytosol] + L-Methionine [extracellular] -> ADP [cytosol] + Phosphate [cytosol] + L-Methionine [cytosol] + H+ [cytosol]. nonpolar-amino-acid-transporting ATPase (EC 3.6.3.22), encoded by (29397_._17_._peg_._1278 or 29397_._17_._peg_._567) and 29397_._17_._peg_._1280.
- H2O [cytosol] + ATP [cytosol] + Choline sulfate [extracellular] -> ADP [cytosol] + Phosphate [cytosol] + H+ [cytosol] + Choline sulfate [cytosol]. Choline ABC transport, encoded by 29397_._17_._peg_._2100 or 29397_._17_._peg_._2102.
- H2O [cytosol] + ATP [cytosol] + Zn2+ [extracellular] -> ADP [cytosol] + Phosphate [cytosol] + Zn2+ [cytosol] + H+ [cytosol]. zinc transport via ABC system (EC 3.A.1.15.-, 7.2.2.s), encoded by 29397_._17_._peg_._216.
- H2O [cytosol] + ATP [cytosol] + Choline [extracellular] -> ADP [cytosol] + Phosphate [cytosol] + H+ [cytosol] + Choline [cytosol]. choline transport via ABC system, encoded by 29397_._17_._peg_._2100 or 29397_._17_._peg_._2102.
- H2O [cytosol] + ATP [cytosol] + ala-L-asp-L [extracellular] -> ADP [cytosol] + Phosphate [cytosol] + H+ [cytosol] + ala-L-asp-L [cytosol]. oligopeptide-transporting ATPase (EC 3.6.3.23, 3.A.1.5.-), encoded by 29397_._17_._peg_._739 or 29397_._17_._peg_._737 or 29397_._17_._peg_._738 or (29397_._17_._peg_._1175 or 29397_._17_._peg_._1268 or 29397_._17_._peg_._1399 or 29397_._17_._peg_._1838 or 29397_._17_._peg_._1839 or 29397_._17_._peg_._1930 or 29397_._17_._peg_._1931 or 29397_._17_._peg_._2129 or 29397_._17_._peg_._2138 or 29397_._17_._peg_._674 or 29397_._17_._peg_._725 or 29397_._17_._peg_._726 or 29397_._17_._peg_._727 or 29397_._17_._peg_._730 or 29397_._17_._peg_._731 or 29397_._17_._peg_._733 or 29397_._17_._peg_._734 or 29397_._17_._peg_._735 or 29397_._17_._peg_._839 or 29397_._17_._peg_._899).
- H2O [cytosol] + ATP [cytosol] + Gly-Phe [extracellular] -> ADP [cytosol] + Phosphate [cytosol] + H+ [cytosol] + Gly-Phe [cytosol]. Gly-Phe ABC transporters (EC 3.A.1.5.-), encoded by 29397_._17_._peg_._739 or 29397_._17_._peg_._737 or 29397_._17_._peg_._738 or (29397_._17_._peg_._1175 or 29397_._17_._peg_._1268 or 29397_._17_._peg_._1399 or 29397_._17_._peg_._1838 or 29397_._17_._peg_._1839 or 29397_._17_._peg_._1930 or 29397_._17_._peg_._1931 or 29397_._17_._peg_._2129 or 29397_._17_._peg_._2138 or 29397_._17_._peg_._674 or 29397_._17_._peg_._725 or 29397_._17_._peg_._726 or 29397_._17_._peg_._727 or 29397_._17_._peg_._730 or 29397_._17_._peg_._731 or 29397_._17_._peg_._733 or 29397_._17_._peg_._734 or 29397_._17_._peg_._735 or 29397_._17_._peg_._839 or 29397_._17_._peg_._899).
- H+ [extracellular] + D-Serine [extracellular] <-> H+ [cytosol] + D-Serine [cytosol]. D-serine transport via proton symport (EC 2.A.3.1.-), encoded by 29397_._17_._peg_._2245.
- L-Serine [extracellular] + H+ [extracellular] <-> L-Serine [cytosol] + H+ [cytosol]. SERt2 (EC 2.A.42.-.-), encoded by 29397_._17_._peg_._2245.
- H2O [cytosol] + ATP [cytosol] + D-Methionine [extracellular] -> ADP [cytosol] + Phosphate [cytosol] + H+ [cytosol] + D-Methionine [cytosol]. D-methionine transport via ABC system (EC 7.4.2.j), encoded by (29397_._17_._peg_._1278 or 29397_._17_._peg_._567) and 29397_._17_._peg_._1280.
- H2O [cytosol] + ATP [cytosol] + Butyro-betaine [extracellular] -> ADP [cytosol] + Phosphate [cytosol] + H+ [cytosol] + Butyro-betaine [cytosol]. Butyro-betaine ABC transport, encoded by 29397_._17_._peg_._1619 and 29397_._17_._peg_._1619 and 29397_._17_._peg_._1620.
- H2O [cytosol] + ATP [cytosol] + Gly-Cys [extracellular] -> ADP [cytosol] + Phosphate [cytosol] + H+ [cytosol] + Gly-Cys [cytosol]. Gly-Cys ABC transporters (EC 3.A.1.5.-), encoded by 29397_._17_._peg_._739 or 29397_._17_._peg_._737 or 29397_._17_._peg_._738 or (29397_._17_._peg_._1175 or 29397_._17_._peg_._1268 or 29397_._17_._peg_._1399 or 29397_._17_._peg_._1838 or 29397_._17_._peg_._1839 or 29397_._17_._peg_._1930 or 29397_._17_._peg_._1931 or 29397_._17_._peg_._2129 or 29397_._17_._peg_._2138 or 29397_._17_._peg_._674 or 29397_._17_._peg_._725 or 29397_._17_._peg_._726 or 29397_._17_._peg_._727 or 29397_._17_._peg_._730 or 29397_._17_._peg_._731 or 29397_._17_._peg_._733 or 29397_._17_._peg_._734 or 29397_._17_._peg_._735 or 29397_._17_._peg_._839 or 29397_._17_._peg_._899).
- H+ [extracellular] + XAN [extracellular] <-> H+ [cytosol] + XAN [cytosol]. Xanthine ion-coupled transport (EC 2.A.40.-.-), encoded by 29397_._17_._peg_._757.
- H2O [cytosol] + ATP [cytosol] + Gly-Gln [extracellular] -> ADP [cytosol] + Phosphate [cytosol] + H+ [cytosol] + Gly-Gln [cytosol]. oligopeptide-transporting ATPase (EC 3.6.3.23, 3.A.1.5.-), encoded by 29397_._17_._peg_._739 or 29397_._17_._peg_._737 or 29397_._17_._peg_._738 or (29397_._17_._peg_._1175 or 29397_._17_._peg_._1268 or 29397_._17_._peg_._1399 or 29397_._17_._peg_._1838 or 29397_._17_._peg_._1839 or 29397_._17_._peg_._1930 or 29397_._17_._peg_._1931 or 29397_._17_._peg_._2129 or 29397_._17_._peg_._2138 or 29397_._17_._peg_._674 or 29397_._17_._peg_._725 or 29397_._17_._peg_._726 or 29397_._17_._peg_._727 or 29397_._17_._peg_._730 or 29397_._17_._peg_._731 or 29397_._17_._peg_._733 or 29397_._17_._peg_._734 or 29397_._17_._peg_._735 or 29397_._17_._peg_._839 or 29397_._17_._peg_._899).
- H+ [extracellular] + Riboflavin [extracellular] <-> H+ [cytosol] + Riboflavin [cytosol]. riboflavin transport in via proton symport, encoded by 29397_._17_._peg_._1326.
- H+ [extracellular] + D-Alanine [extracellular] <-> H+ [cytosol] + D-Alanine [cytosol]. D-alanine transport via proton symport (EC 2.A.3.1.-), encoded by 29397_._17_._peg_._2245 or 29397_._17_._peg_._2245.
- H2O [cytosol] + ATP [cytosol] + BET [extracellular] -> ADP [cytosol] + Phosphate [cytosol] + H+ [cytosol] + BET [cytosol]. Glycine betaine transport via ABC system (EC 3.A.1.12.-), encoded by (29397_._17_._peg_._1619 and 29397_._17_._peg_._1619 and 29397_._17_._peg_._1620) or 29397_._17_._peg_._1620.
- H2O [cytosol] + ATP [cytosol] + Gly-Tyr [extracellular] -> ADP [cytosol] + Phosphate [cytosol] + H+ [cytosol] + Gly-Tyr [cytosol]. Gly-Try ABC transporters (EC 3.A.1.5.-), encoded by 29397_._17_._peg_._739 or 29397_._17_._peg_._737 or 29397_._17_._peg_._738 or (29397_._17_._peg_._1175 or 29397_._17_._peg_._1268 or 29397_._17_._peg_._1399 or 29397_._17_._peg_._1838 or 29397_._17_._peg_._1839 or 29397_._17_._peg_._1930 or 29397_._17_._peg_._1931 or 29397_._17_._peg_._2129 or 29397_._17_._peg_._2138 or 29397_._17_._peg_._674 or 29397_._17_._peg_._725 or 29397_._17_._peg_._726 or 29397_._17_._peg_._727 or 29397_._17_._peg_._730 or 29397_._17_._peg_._731 or 29397_._17_._peg_._733 or 29397_._17_._peg_._734 or 29397_._17_._peg_._735 or 29397_._17_._peg_._839 or 29397_._17_._peg_._899).
- H2O [cytosol] + ATP [cytosol] + fe3 [extracellular] -> ADP [cytosol] + Phosphate [cytosol] + H+ [cytosol] + fe3 [cytosol]. ATP phosphohydrolase (ferric-ion-transporting) (EC 3.6.3.30, 7.2.2.e), no gene assigned.
- H+ [cytosol] + Na+ [extracellular] <-> H+ [extracellular] + Na+ [cytosol]. Proton sodium antiport, encoded by 29397_._17_._peg_._363 or (29397_._17_._peg_._2252 and 29397_._17_._peg_._363).
- Co2+ [cytosol] <-> Co2+ [extracellular]. cobalt transport in/out via permease (no H+), encoded by 29397_._17_._peg_._2444 or 29397_._17_._peg_._76.
- H2O [cytosol] + ATP [cytosol] + ARSENOBETAINE [extracellular] -> ADP [cytosol] + Phosphate [cytosol] + H+ [cytosol] + ARSENOBETAINE [cytosol]. arsenobetaine transport in via ABC system, encoded by 29397_._17_._peg_._1619 and 29397_._17_._peg_._1619 and 29397_._17_._peg_._1620.
- H2O [cytosol] + ATP [cytosol] + L-Methionine S-oxide [extracellular] -> ADP [cytosol] + Phosphate [cytosol] + H+ [cytosol] + L-Methionine S-oxide [cytosol]. L-methionine S-oxide transport via ABC system, encoded by (29397_._17_._peg_._1278 or 29397_._17_._peg_._567) and 29397_._17_._peg_._1280.
- H2O [cytosol] + ATP [cytosol] + Hg2+ [cytosol] -> ADP [cytosol] + Phosphate [cytosol] + H+ [cytosol] + Hg2+ [extracellular]. Mercury (Hg+2) ABC transporter, encoded by 29397_._17_._peg_._1144 or 29397_._17_._peg_._270.
- H2O [cytosol] + ATP [cytosol] + Ala-Leu [extracellular] -> ADP [cytosol] + Phosphate [cytosol] + H+ [cytosol] + Ala-Leu [cytosol]. oligopeptide-transporting ATPase (EC 3.6.3.23, 3.A.1.5.-), encoded by 29397_._17_._peg_._739 or 29397_._17_._peg_._737 or 29397_._17_._peg_._738 or (29397_._17_._peg_._1175 or 29397_._17_._peg_._1268 or 29397_._17_._peg_._1399 or 29397_._17_._peg_._1838 or 29397_._17_._peg_._1839 or 29397_._17_._peg_._1930 or 29397_._17_._peg_._1931 or 29397_._17_._peg_._2129 or 29397_._17_._peg_._2138 or 29397_._17_._peg_._674 or 29397_._17_._peg_._725 or 29397_._17_._peg_._726 or 29397_._17_._peg_._727 or 29397_._17_._peg_._730 or 29397_._17_._peg_._731 or 29397_._17_._peg_._733 or 29397_._17_._peg_._734 or 29397_._17_._peg_._735 or 29397_._17_._peg_._839 or 29397_._17_._peg_._899).
- H2O [cytosol] + ATP [cytosol] + gly-asp-L [extracellular] -> ADP [cytosol] + Phosphate [cytosol] + H+ [cytosol] + gly-asp-L [cytosol]. oligopeptide-transporting ATPase (EC 3.6.3.23), encoded by 29397_._17_._peg_._739 or 29397_._17_._peg_._737 or 29397_._17_._peg_._738 or (29397_._17_._peg_._1175 or 29397_._17_._peg_._1268 or 29397_._17_._peg_._1399 or 29397_._17_._peg_._1838 or 29397_._17_._peg_._1839 or 29397_._17_._peg_._1930 or 29397_._17_._peg_._1931 or 29397_._17_._peg_._2129 or 29397_._17_._peg_._2138 or 29397_._17_._peg_._674 or 29397_._17_._peg_._725 or 29397_._17_._peg_._726 or 29397_._17_._peg_._727 or 29397_._17_._peg_._730 or 29397_._17_._peg_._731 or 29397_._17_._peg_._733 or 29397_._17_._peg_._734 or 29397_._17_._peg_._735 or 29397_._17_._peg_._839 or 29397_._17_._peg_._899).
- H+ [extracellular] + HYXN [extracellular] <-> H+ [cytosol] + HYXN [cytosol]. Hypoxanthine ion-coupled transport, encoded by 29397_._17_._peg_._604.
- H2O [cytosol] + ATP [cytosol] + crotonobetaine [extracellular] -> ADP [cytosol] + Phosphate [cytosol] + H+ [cytosol] + crotonobetaine [cytosol]. Crotono-betaine ABC transport, encoded by 29397_._17_._peg_._1619 and 29397_._17_._peg_._1619 and 29397_._17_._peg_._1620.
- H2O [cytosol] + ATP [cytosol] + gly-pro-L [extracellular] -> ADP [cytosol] + Phosphate [cytosol] + H+ [cytosol] + gly-pro-L [cytosol]. Dipeptide transport via ABC system (gly-pro-L) (EC 3.A.1.5.-), encoded by 29397_._17_._peg_._739 or 29397_._17_._peg_._737 or 29397_._17_._peg_._738 or (29397_._17_._peg_._1175 or 29397_._17_._peg_._1268 or 29397_._17_._peg_._1399 or 29397_._17_._peg_._1838 or 29397_._17_._peg_._1839 or 29397_._17_._peg_._1930 or 29397_._17_._peg_._1931 or 29397_._17_._peg_._2129 or 29397_._17_._peg_._2138 or 29397_._17_._peg_._674 or 29397_._17_._peg_._725 or 29397_._17_._peg_._726 or 29397_._17_._peg_._727 or 29397_._17_._peg_._730 or 29397_._17_._peg_._731 or 29397_._17_._peg_._733 or 29397_._17_._peg_._734 or 29397_._17_._peg_._735 or 29397_._17_._peg_._839 or 29397_._17_._peg_._899).
- H2O [cytosol] + ATP [cytosol] + Gly-Leu [extracellular] -> ADP [cytosol] + Phosphate [cytosol] + H+ [cytosol] + Gly-Leu [cytosol]. Gly-Leu ABC transporters (EC 3.A.1.5.-), encoded by 29397_._17_._peg_._739 or 29397_._17_._peg_._737 or 29397_._17_._peg_._738 or (29397_._17_._peg_._1175 or 29397_._17_._peg_._1268 or 29397_._17_._peg_._1399 or 29397_._17_._peg_._1838 or 29397_._17_._peg_._1839 or 29397_._17_._peg_._1930 or 29397_._17_._peg_._1931 or 29397_._17_._peg_._2129 or 29397_._17_._peg_._2138 or 29397_._17_._peg_._674 or 29397_._17_._peg_._725 or 29397_._17_._peg_._726 or 29397_._17_._peg_._727 or 29397_._17_._peg_._730 or 29397_._17_._peg_._731 or 29397_._17_._peg_._733 or 29397_._17_._peg_._734 or 29397_._17_._peg_._735 or 29397_._17_._peg_._839 or 29397_._17_._peg_._899).
- H2O [cytosol] + ATP [cytosol] + BIOT [extracellular] -> ADP [cytosol] + Phosphate [cytosol] + H+ [cytosol] + BIOT [cytosol]. Biotin ABC transporter, encoded by 29397_._17_._peg_._552.
- O2 [extracellular] <-> O2 [cytosol]. O2 transport via diffusion, no gene assigned.
- H2O [cytosol] + ATP [cytosol] + gly-glu-L [extracellular] -> ADP [cytosol] + Phosphate [cytosol] + H+ [cytosol] + gly-glu-L [cytosol]. Dipeptide transport via ABC system (gly-glu), encoded by 29397_._17_._peg_._739 or 29397_._17_._peg_._737 or 29397_._17_._peg_._738 or (29397_._17_._peg_._1175 or 29397_._17_._peg_._1268 or 29397_._17_._peg_._1399 or 29397_._17_._peg_._1838 or 29397_._17_._peg_._1839 or 29397_._17_._peg_._1930 or 29397_._17_._peg_._1931 or 29397_._17_._peg_._2129 or 29397_._17_._peg_._2138 or 29397_._17_._peg_._674 or 29397_._17_._peg_._725 or 29397_._17_._peg_._726 or 29397_._17_._peg_._727 or 29397_._17_._peg_._730 or 29397_._17_._peg_._731 or 29397_._17_._peg_._733 or 29397_._17_._peg_._734 or 29397_._17_._peg_._735 or 29397_._17_._peg_._839 or 29397_._17_._peg_._899).
- H2O [cytosol] + ATP [cytosol] + Ala-Gln [extracellular] -> ADP [cytosol] + Phosphate [cytosol] + H+ [cytosol] + Ala-Gln [cytosol]. oligopeptide-transporting ATPase (EC 3.6.3.23, 3.A.1.5.-), encoded by 29397_._17_._peg_._739 or 29397_._17_._peg_._737 or 29397_._17_._peg_._738 or (29397_._17_._peg_._1175 or 29397_._17_._peg_._1268 or 29397_._17_._peg_._1399 or 29397_._17_._peg_._1838 or 29397_._17_._peg_._1839 or 29397_._17_._peg_._1930 or 29397_._17_._peg_._1931 or 29397_._17_._peg_._2129 or 29397_._17_._peg_._2138 or 29397_._17_._peg_._674 or 29397_._17_._peg_._725 or 29397_._17_._peg_._726 or 29397_._17_._peg_._727 or 29397_._17_._peg_._730 or 29397_._17_._peg_._731 or 29397_._17_._peg_._733 or 29397_._17_._peg_._734 or 29397_._17_._peg_._735 or 29397_._17_._peg_._839 or 29397_._17_._peg_._899).
- H+ [extracellular] + Uracil [extracellular] <-> H+ [cytosol] + Uracil [cytosol]. Uracil permease (EC 2.A.40.-.-), encoded by 29397_._17_._peg_._1037.
- H2O [cytosol] + ATP [cytosol] + L-Glutamine [extracellular] -> ADP [cytosol] + Phosphate [cytosol] + L-Glutamine [cytosol] + H+ [cytosol]. ATP phosphohydrolase (polar-amino-acid-importing) (EC 3.6.3.21, 7.4.2.1), encoded by 29397_._17_._peg_._1007 or 29397_._17_._peg_._605.
- H2O [cytosol] + ATP [cytosol] + met-L-ala-L [extracellular] -> ADP [cytosol] + Phosphate [cytosol] + H+ [cytosol] + met-L-ala-L [cytosol]. Dipeptide transport via ABC system (met-ala) (EC 3.A.1.5.-), encoded by 29397_._17_._peg_._739 or 29397_._17_._peg_._737 or 29397_._17_._peg_._738 or (29397_._17_._peg_._1175 or 29397_._17_._peg_._1268 or 29397_._17_._peg_._1399 or 29397_._17_._peg_._1838 or 29397_._17_._peg_._1839 or 29397_._17_._peg_._1930 or 29397_._17_._peg_._1931 or 29397_._17_._peg_._2129 or 29397_._17_._peg_._2138 or 29397_._17_._peg_._674 or 29397_._17_._peg_._725 or 29397_._17_._peg_._726 or 29397_._17_._peg_._727 or 29397_._17_._peg_._730 or 29397_._17_._peg_._731 or 29397_._17_._peg_._733 or 29397_._17_._peg_._734 or 29397_._17_._peg_._735 or 29397_._17_._peg_._839 or 29397_._17_._peg_._899).
- H2O [cytosol] + ATP [cytosol] + gly-asn-L [extracellular] -> ADP [cytosol] + Phosphate [cytosol] + H+ [cytosol] + gly-asn-L [cytosol]. Dipeptide transport via ABC system (gly-asn) (EC 3.A.1.5.-), encoded by 29397_._17_._peg_._739 or 29397_._17_._peg_._737 or 29397_._17_._peg_._738 or (29397_._17_._peg_._1175 or 29397_._17_._peg_._1268 or 29397_._17_._peg_._1399 or 29397_._17_._peg_._1838 or 29397_._17_._peg_._1839 or 29397_._17_._peg_._1930 or 29397_._17_._peg_._1931 or 29397_._17_._peg_._2129 or 29397_._17_._peg_._2138 or 29397_._17_._peg_._674 or 29397_._17_._peg_._725 or 29397_._17_._peg_._726 or 29397_._17_._peg_._727 or 29397_._17_._peg_._730 or 29397_._17_._peg_._731 or 29397_._17_._peg_._733 or 29397_._17_._peg_._734 or 29397_._17_._peg_._735 or 29397_._17_._peg_._839 or 29397_._17_._peg_._899).
- K+ [extracellular] <-> K+ [cytosol]. Potassium uptake (EC 1.A.1.-.-), encoded by 29397_._17_._peg_._2044.
- H2O [cytosol] + ATP [cytosol] + Ala-His [extracellular] -> ADP [cytosol] + Phosphate [cytosol] + H+ [cytosol] + Ala-His [cytosol]. oligopeptide-transporting ATPase (EC 3.6.3.23, 3.A.1.5.-), encoded by 29397_._17_._peg_._739 or 29397_._17_._peg_._737 or 29397_._17_._peg_._738 or (29397_._17_._peg_._1175 or 29397_._17_._peg_._1268 or 29397_._17_._peg_._1399 or 29397_._17_._peg_._1838 or 29397_._17_._peg_._1839 or 29397_._17_._peg_._1930 or 29397_._17_._peg_._1931 or 29397_._17_._peg_._2129 or 29397_._17_._peg_._2138 or 29397_._17_._peg_._674 or 29397_._17_._peg_._725 or 29397_._17_._peg_._726 or 29397_._17_._peg_._727 or 29397_._17_._peg_._730 or 29397_._17_._peg_._731 or 29397_._17_._peg_._733 or 29397_._17_._peg_._734 or 29397_._17_._peg_._735 or 29397_._17_._peg_._839 or 29397_._17_._peg_._899).
- H2O [cytosol] + ATP [cytosol] + Thiamin [extracellular] -> ADP [cytosol] + Phosphate [cytosol] + H+ [cytosol] + Thiamin [cytosol]. thiamine transport via ABC system (EC 7.6.2.p), encoded by 29397_._17_._peg_._392 and 29397_._17_._peg_._393.
- CO2 [extracellular] <-> CO2 [cytosol]. CO2 transporter via diffusion, no gene assigned.
- H+ [extracellular] + ocdca [extracellular] -> H+ [cytosol] + ocdca [cytosol]. Octadecanoate transport via proton symport, no gene assigned.
- H2O [cytosol] + ATP [cytosol] + meso-2,6-Diaminopimelate [extracellular] -> ADP [cytosol] + Phosphate [cytosol] + H+ [cytosol] + meso-2,6-Diaminopimelate [cytosol]. M-diaminopimelic acid ABC transport (EC 7.4.2.-), no gene assigned.
- Ca2+ [extracellular] + H+ [cytosol] -> Ca2+ [cytosol] + H+ [extracellular]. calcium transport in/out via proton antiporter (EC 2.A.19.-.-), no gene assigned.
- H+ [extracellular] + Folate [extracellular] -> H+ [cytosol] + Folate [cytosol]. folate transport via proton simport, no gene assigned.
- NADP [extracellular] -> NADP [cytosol]. NADP transporter, no gene assigned.
- H+ [extracellular] + L-Isoleucine [extracellular] -> H+ [cytosol] + L-Isoleucine [cytosol]. Branched chain amino acid:H+ symporter (Isoleucine), no gene assigned.
- H2O [cytosol] + ATP [cytosol] + Spermidine [extracellular] -> ADP [cytosol] + Phosphate [cytosol] + H+ [cytosol] + Spermidine [cytosol]. spermidine transport via ABC system (EC 3.6.3.31), no gene assigned.
- Mn2+ [extracellular] + H+ [extracellular] -> Mn2+ [cytosol] + H+ [cytosol]. manganese transport in via proton symport (EC 2.A.55.-.-), no gene assigned.
- H2O [cytosol] + ATP [cytosol] + Heme [extracellular] -> ADP [cytosol] + Phosphate [cytosol] + Heme [cytosol] + H+ [cytosol]. Heme transport via ABC system, no gene assigned.
- L-Lysine [extracellular] + H+ [extracellular] -> L-Lysine [cytosol] + H+ [cytosol]. L-lysine reversible transport via proton symport, no gene assigned.
- Menaquinone 7 [extracellular] -> Menaquinone 7 [cytosol]. Menaquinone transport, no gene assigned.
- Cl- [extracellular] -> Cl- [cytosol]. chlorideion transport out via diffusion, no gene assigned.
- 2 H+ [extracellular] + Dephospho-CoA [extracellular] -> 2 H+ [cytosol] + Dephospho-CoA [cytosol]. Dephospho-CoA transporter, no gene assigned.
- H+ [extracellular] + Guanosine [extracellular] -> H+ [cytosol] + Guanosine [cytosol]. Guanosine ion-coupled transport, no gene assigned.
- H+ [extracellular] + L-Valine [extracellular] -> H+ [cytosol] + L-Valine [cytosol]. L-valine transport in via proton symport, no gene assigned.
- CoA [extracellular] -> CoA [cytosol]. CoA transporter, no gene assigned.
- L-Tryptophan [extracellular] + H+ [extracellular] -> L-Tryptophan [cytosol] + H+ [cytosol]. L-tryptophan transport in via proton symport (EC 2.A.3.1.-), no gene assigned.
- NAD [cytosol] + 2.8 H+ [extracellular] + 2-Demethylmenaquinol 8 [cytosol] -> NADH [cytosol] + 3.8 H+ [cytosol] + 2-Demethylmenaquinone 8 [cytosol]. NADH dehydrogenase (demethylmenaquinone-8 & 2.8 protons) (EC 1.6.5.3), no gene assigned.
- H+ [extracellular] + Putrescine [extracellular] -> H+ [cytosol] + Putrescine [cytosol]. Transport of putrescine, extracellular, no gene assigned.
- Sulfate [extracellular] + H+ [extracellular] -> Sulfate [cytosol] + H+ [cytosol]. sulfate transport in via proton symport (EC 2.A.53.-.-), no gene assigned.
- H2O [cytosol] + ATP [cytosol] + Cu2+ [extracellular] -> ADP [cytosol] + Phosphate [cytosol] + Cu2+ [cytosol] + H+ [cytosol]. Copper transport via ABC system, encoded by 29397_._17_._peg_._1144 or 29397_._17_._peg_._270.
- H2O [cytosol] + ATP [cytosol] + Cu2+ [cytosol] -> ADP [cytosol] + Phosphate [cytosol] + Cu2+ [extracellular] + H+ [cytosol]. Copper-transporting ATPase (EC 3.6.3.-, 3.6.3.4, 3.A.3.-.-), encoded by 29397_._17_._peg_._1144 or 29397_._17_._peg_._270.
- L-Arginine [extracellular] + Ornithine [cytosol] <-> L-Arginine [cytosol] + Ornithine [extracellular]. arginine/ornithine antiporter, encoded by 29397_._17_._peg_._2294 or 29397_._17_._peg_._2310 or 29397_._17_._peg_._2406 or 29397_._17_._peg_._2409 or 29397_._17_._peg_._36.
- Ornithine [extracellular] -> Ornithine [cytosol]. ornithine transport via diffusion (extracellular to periplasm), no gene assigned.
- H2O [cytosol] + ATP [cytosol] + Mg [extracellular] -> ADP [cytosol] + Phosphate [cytosol] + H+ [cytosol] + Mg [cytosol]. Mg2+-importing ATPase (EC 3.6.3.2, 7.2.2.m), no gene assigned.
- Mg [cytosol] <-> Mg [extracellular]. magnesium transport in/out via permease (no H+) (EC 1.A.35.-.-), encoded by 29397_._17_._peg_._2444 or 29397_._17_._peg_._76.

Genes: 29397_._17_._peg_._1278, 29397_._17_._peg_._567, 29397_._17_._peg_._1280, 29397_._17_._peg_._1144, 29397_._17_._peg_._270, 29397_._17_._peg_._2245, 29397_._17_._peg_._739, 29397_._17_._peg_._737, 29397_._17_._peg_._738, 29397_._17_._peg_._1175, 29397_._17_._peg_._1268, 29397_._17_._peg_._1399, 29397_._17_._peg_._1838, 29397_._17_._peg_._1839, 29397_._17_._peg_._1930, 29397_._17_._peg_._1931, 29397_._17_._peg_._2129, 29397_._17_._peg_._2138, 29397_._17_._peg_._674, 29397_._17_._peg_._725, 29397_._17_._peg_._726, 29397_._17_._peg_._727, 29397_._17_._peg_._730, 29397_._17_._peg_._731, 29397_._17_._peg_._733, 29397_._17_._peg_._734, 29397_._17_._peg_._735, 29397_._17_._peg_._839, 29397_._17_._peg_._899, 29397_._17_._peg_._1064, 29397_._17_._peg_._218, 29397_._17_._peg_._989, 29397_._17_._peg_._990, 29397_._17_._peg_._2112, 29397_._17_._peg_._2113, 29397_._17_._peg_._2294, 29397_._17_._peg_._2310, 29397_._17_._peg_._2406, 29397_._17_._peg_._2409, 29397_._17_._peg_._36, 29397_._17_._peg_._1406, 29397_._17_._peg_._1407, 29397_._17_._peg_._1408, 29397_._17_._peg_._1409, 29397_._17_._peg_._2100, 29397_._17_._peg_._2102, 29397_._17_._peg_._216, 29397_._17_._peg_._2219, 29397_._17_._peg_._1619, 29397_._17_._peg_._1620, 29397_._17_._peg_._2203, 29397_._17_._peg_._2205, 29397_._17_._peg_._757, 29397_._17_._peg_._1326, 29397_._17_._peg_._2249, 29397_._17_._peg_._2250, 29397_._17_._peg_._2251, 29397_._17_._peg_._363, 29397_._17_._peg_._2252, 29397_._17_._peg_._2444, 29397_._17_._peg_._76, 29397_._17_._peg_._148, 29397_._17_._peg_._604, 29397_._17_._peg_._552, 29397_._17_._peg_._1037, 29397_._17_._peg_._1007, 29397_._17_._peg_._605, 29397_._17_._peg_._2044, 29397_._17_._peg_._392, 29397_._17_._peg_._393, 29397_._17_._peg_._1035, 29397_._17_._peg_._330